# Cardiolipin Biosynthesis CL(8:0/10:0/i-15:0/18:2(9Z,11Z)) (SMP0228426)

Organism: Homo sapiens
Category: Metabolite Pathway / Metabolic

## Description
Cardiolipin (CL) is an important component of the inner mitochondrial membrane where it constitutes about 20% of the total lipid composition. It is essential for the optimal function of numerous enzymes that are involved in mitochondrial energy metabolism (Wikipedia). Cardiolipin biosynthesis occurs mainly in the mitochondria, but there also exists an alternative synthesis route for CDP-diacylglycerol that takes place in the endoplasmic reticulum. This second route may supplement this pathway. All membrane-localized enzymes are coloured dark green in the image. First, dihydroxyacetone phosphate (or glycerone phosphate) from glycolysis is used by the cytosolic enzyme glycerol-3-phosphate dehydrogenase [NAD(+)] to synthesize sn-glycerol 3-phosphate. Second, the mitochondrial outer membrane enzyme glycerol-3-phosphate acyltransferase esterifies an acyl-group to the sn-1 position of sn-glycerol 3-phosphate to form 1-acyl-sn-glycerol 3-phosphate (lysophosphatidic acid or LPA). Third, the enzyme 1-acyl-sn-glycerol-3-phosphate acyltransferase converts LPA into phosphatidic acid (PA or 1,2-diacyl-sn-glycerol 3-phosphate) by esterifying an acyl-group to the sn-2 position of the glycerol backbone. PA is then transferred to the inner mitochondrial membrane to continue cardiolipin synthesis. Fourth, magnesium-dependent phosphatidate cytidylyltransferase catalyzes the conversion of PA into CDP-diacylglycerol. Fifth, CDP-diacylglycerol--glycerol-3-phosphate 3-phosphatidyltransferase synthesizes phosphatidylglycerophosphate (PGP). Sixth, phosphatidylglycerophosphatase and protein-tyrosine phosphatase dephosphorylates PGP to form phosphatidylglycerol (PG). Last, cardiolipin synthase catalyzes the synthesis of cardiolipin by transferring a phosphatidyl group from a second CDP-diacylglycerol to PG. It requires a divalent metal cation cofactor.

## Proteins
Glycerol-3-phosphate dehydrogenase [NAD(+)], cytoplasmic (GPD1, P21695); 1-Acyl-sn-glycerol-3-phosphate acyltransferase epsilon (AGPAT5, Q9NUQ2); Phosphatidate cytidylyltransferase 2 (CDS2, O95674); CDP-diacylglycerol--glycerol-3-phosphate 3-phosphatidyltransferase, mitochondrial (PGS1, Q32NB8); Phosphatidylglycerophosphatase and protein-tyrosine phosphatase 1 (PTPMT1, Q8WUK0); Cardiolipin synthase (CRLS1, Q9UJA2); Glycerol-3-phosphate acyltransferase

## Genes in the diagram
GPAM

## Metabolites
CDP-DG(i-15:0/18:2(9Z,11Z)); Coenzyme A; Cytidine monophosphate; Cytidine triphosphate; Decanoyl-CoA; Dihydroxyacetone phosphate; Glycerol 3-phosphate; Hydrogen Ion; LysoPA(8:0/0:0); NAD; NADH; Octanoyl-CoA; PA(8:0/10:0); PG(16:0/16:0); Phosphate; Pyrophosphate; Water

## Reactions among these elements
1. Dihydroxyacetone phosphate + NADH => Glycerol 3-phosphate + NAD; catalyst: Glycerol-3-phosphate dehydrogenase [NAD(+)], cytoplasmic (GPD1)
2. Octanoyl-CoA + Glycerol 3-phosphate => Coenzyme A + LysoPA(8:0/0:0); catalyst: Glycerol-3-phosphate acyltransferase (GPAM)

## References
PMID 16678169, PMID 21173190, PMID 22409430, PMID 16460752, PMID 24549054, PMID 7772607, PMID 14702039, PMID 17974005